One subsystem of AGORA2 Bacteroides nov ERR1022359, a genome-scale metabolic model of Bacteroides nov ERR1022359, version 2.01: 79 reactions and 100 genes.

reaction | equation | compartment | EC | gene rule | PMID
Demand for ATP, Cytosolic | ATP + H2O → ADP + H+ + phosphate | cytosol | - | - | -
DNA replication | → DNA replication | cytosol | - | ERR1022359.contigs.RAST.CDS.1461 and ERR1022359.contigs.RAST.CDS.1466 and ERR1022359.contigs.RAST.CDS.256 and ERR1022359.contigs.RAST.CDS.515 and ERR1022359.contigs.RAST.CDS.2544 and ERR1022359.contigs.RAST.CDS.1009 and unknown genes and ERR1022359.contigs.RAST.CDS.1847 and ERR1022359.contigs.RAST.CDS.1035 and ERR1022359.contigs.RAST.CDS.2304 and (ERR1022359.contigs.RAST.CDS.181 or ERR1022359.contigs.RAST.CDS.937 or ERR1022359.contigs.RAST.CDS.902 or ERR1022359.contigs.RAST.CDS.2660 or ERR1022359.contigs.RAST.CDS.1365) and unknown gene and ERR1022359.contigs.RAST.CDS.1908 and ERR1022359.contigs.RAST.CDS.2916 and ERR1022359.contigs.RAST.CDS.200 and unknown gene and ERR1022359.contigs.RAST.CDS.832 and unknown gene and ERR1022359.contigs.RAST.CDS.2922 and ERR1022359.contigs.RAST.CDS.599 and unknown genes | -
Protein biosynthesis | → Protein biosynthesis | cytosol | - | ERR1022359.contigs.RAST.CDS.859 and ERR1022359.contigs.RAST.CDS.1784 and ERR1022359.contigs.RAST.CDS.2976 and ERR1022359.contigs.RAST.CDS.2402 and ERR1022359.contigs.RAST.CDS.1800 and ERR1022359.contigs.RAST.CDS.402 and ERR1022359.contigs.RAST.CDS.1236 and ERR1022359.contigs.RAST.CDS.2449 and ERR1022359.contigs.RAST.CDS.1786 and ERR1022359.contigs.RAST.CDS.1095 and ERR1022359.contigs.RAST.CDS.1774 and ERR1022359.contigs.RAST.CDS.2977 and ERR1022359.contigs.RAST.CDS.1758 and ERR1022359.contigs.RAST.CDS.1600 and ERR1022359.contigs.RAST.CDS.2469 and ERR1022359.contigs.RAST.CDS.1779 and ERR1022359.contigs.RAST.CDS.1765 and ERR1022359.contigs.RAST.CDS.1785 and unknown genes and ERR1022359.contigs.RAST.CDS.1776 and ERR1022359.contigs.RAST.CDS.2447 and ERR1022359.contigs.RAST.CDS.1771 and ERR1022359.contigs.RAST.CDS.876 and unknown gene and ERR1022359.contigs.RAST.CDS.697 and ERR1022359.contigs.RAST.CDS.1602 and ERR1022359.contigs.RAST.CDS.1778 and ERR1022359.contigs.RAST.CDS.2461 and ERR1022359.contigs.RAST.CDS.890 and ERR1022359.contigs.RAST.CDS.1616 and ERR1022359.contigs.RAST.CDS.2551 and ERR1022359.contigs.RAST.CDS.1770 and ERR1022359.contigs.RAST.CDS.1757 and ERR1022359.contigs.RAST.CDS.1135 and ERR1022359.contigs.RAST.CDS.1686 and ERR1022359.contigs.RAST.CDS.2451 and ERR1022359.contigs.RAST.CDS.615 and ERR1022359.contigs.RAST.CDS.1093 and ERR1022359.contigs.RAST.CDS.1769 and unknown gene and ERR1022359.contigs.RAST.CDS.37 and ERR1022359.contigs.RAST.CDS.1777 and ERR1022359.contigs.RAST.CDS.1231 and ERR1022359.contigs.RAST.CDS.1760 and ERR1022359.contigs.RAST.CDS.1761 and ERR1022359.contigs.RAST.CDS.1234 and ERR1022359.contigs.RAST.CDS.1787 and unknown gene and ERR1022359.contigs.RAST.CDS.2331 and ERR1022359.contigs.RAST.CDS.875 and ERR1022359.contigs.RAST.CDS.1601 and unknown gene and ERR1022359.contigs.RAST.CDS.1773 and ERR1022359.contigs.RAST.CDS.1433 and ERR1022359.contigs.RAST.CDS.2032 and ERR1022359.contigs.RAST.CDS.1848 and ERR1022359.contigs.RAST.CDS.1762 and ERR1022359.contigs.RAST.CDS.1767 and ERR1022359.contigs.RAST.CDS.1772 and ERR1022359.contigs.RAST.CDS.1763 and ERR1022359.contigs.RAST.CDS.2448 and ERR1022359.contigs.RAST.CDS.1789 and ERR1022359.contigs.RAST.CDS.594 and ERR1022359.contigs.RAST.CDS.1764 and ERR1022359.contigs.RAST.CDS.1766 and ERR1022359.contigs.RAST.CDS.2496 and ERR1022359.contigs.RAST.CDS.1829 and ERR1022359.contigs.RAST.CDS.2195 and ERR1022359.contigs.RAST.CDS.1308 and ERR1022359.contigs.RAST.CDS.1086 and ERR1022359.contigs.RAST.CDS.1768 and ERR1022359.contigs.RAST.CDS.1775 and ERR1022359.contigs.RAST.CDS.1780 and ERR1022359.contigs.RAST.CDS.1094 and ERR1022359.contigs.RAST.CDS.1117 and ERR1022359.contigs.RAST.CDS.1233 | -
RNA transcription | → RNA transcription | cytosol | - | ERR1022359.contigs.RAST.CDS.2445 and ERR1022359.contigs.RAST.CDS.1435 and unknown gene and ERR1022359.contigs.RAST.CDS.1097 and ERR1022359.contigs.RAST.CDS.897 and ERR1022359.contigs.RAST.CDS.1465 and unknown gene and ERR1022359.contigs.RAST.CDS.1096 and ERR1022359.contigs.RAST.CDS.378 and unknown genes and ERR1022359.contigs.RAST.CDS.1788 and ERR1022359.contigs.RAST.CDS.1003 | -
Boundary reactions, cytosol, leaves the system: 4-Hydroxy-benzyl alcohol; 5-deoxyribose.
Boundary reactions, cytosol, both ways: 4,5-dihydroxy-2,3-pentanedione; Produced biomass.
Boundary reactions, extracellular space, both ways: 1,2-Diacyl-sn-glycerol (dioctadecanoyl, n-C18:0); meso-2,6-Diaminoheptanedioate; Acetate; Adenosylcobalamin; L-alanine; D-Arabinose; L-arabinose; Arabinotriose; L-arginine; benzoate; Benzamide; calcium(2+); Cob(I)alamin; Cob(II)alamin; Cadmium; Citrate; Chloride; Carbon dioxide; Co2+; chromate; Cu2+; Fe2+; Fe3+; Folate; Formate; Fumarate; galactitol; D-Galacturonate; D-glucuronate; Glycerol; Oxidized glutathione; proton; Hydrogen; Water; Hydrogen sulfide; Hg2+; Hypoxanthine; Isobutyrate, 2-Methylpropanoate; Isocaproate; Isovalerate, 3-Methylbutanoate; potassium; D-lactate; L-leucine; L-lysine; magnesium; Mn2+; Menaquinone 7; Sodium; Ammonium; O2; Ornithine; Lead; Protoheme; hydrogenphosphate; Propionate; Diphosphate; Putrescine; Riboflavin; L-Rhamnose; L-serine; Siroheme; sulfate; Spermidine; Succinate; L-threonine; thiosulfate(2-); tetradecanoate (n-C14:0); L-valine; Xanthine; aldehydo-D-xylose; Zinc.

Subsystem: Exchange/demand reaction